Phosphatidylcholine Biosynthesis PC(22:2(13Z,16Z)/20:0) (PW168333)

Organism: Rattus norvegicus
Category: Metabolic
Propagated by homology from PW015736

Description:
Phosphatidylcholines (PC) are a class of phospholipids that incorporate a phosphocholine headgroup into a diacylglycerol backbone. They are the most abundant phospholipid in eukaryotic cell membranes and has both structural and signalling roles. In eukaryotes, there exist two phosphatidylcholine biosynthesis pathways: the Kennedy pathway and the methylation pathway. The Kennedy pathway begins with the direct phosphorylation of free choline into phosphocholine followed by conversion into CDP-choline and subsequently phosphatidylcholine. It is the major synthesis route in animals. The methylation pathway involves the 3 successive methylations of phosphatidylethanolamine to form phosphatidylcholine. The first reaction of the Kennedy pathway involves the cytosol-localized enzyme choline/ethanolamine kinase catalyzing the conversion of choline into phosphocholine. Second, choline-phosphate cytidylyltransferase, localized to the endoplasmic reticulum membrane, catalyzes the conversion of phosphocholine to CDP-choline. Last, choline/ethanolaminephosphotransferase catalyzes phosphatidylcholine biosynthesis from CDP-choline. It requires either magnesium or manganese ions as cofactors. A parallel Kennedy pathway forms phosphatidylethanolamine from ethanolamine - the only difference being a different enzyme, ethanolamine-phosphate cytidylyltransferase, catalyzing the second step. Phosphatidylethanolamine is also synthesized from phosphatidylserine in the mitochondrial membrane by phosphatidylserine decarboxylase. Phosphatidylethanolamine funnels into the methylation pathway in which phosphatidylethanolamine N-methyltransferase (PEMT) then catalyzes three sequential N-methylation steps to convert phosphatidylethanolamine to phosphatidylcholine. PEMT uses S-adenosyl-L-methionine as a methyl donor.

Reactions among these elements:
1. Ethanolamine + Adenosine triphosphate => O-Phosphoethanolamine + Adenosine diphosphate + Hydrogen Ion; catalyst: Choline/ethanolamine kinase (Chka)
2. Cytidine triphosphate + O-Phosphoethanolamine => Pyrophosphate + CDP-ethanolamine; catalyst: Ethanolamine-phosphate cytidylyltransferase (Pcyt2)
3. CDP-ethanolamine + DG(22:2(13Z,16Z)/20:0/0:0) => Cytidine monophosphate + PE(22:2(13Z,16Z)/20:0); catalyst: Choline/ethanolaminephosphotransferase
4. S-Adenosylmethionine + PE(22:2(13Z,16Z)/20:0) => S-Adenosylhomocysteine + PE-NMe(22:2(13Z,16Z)/20:0); catalyst: Phosphatidylethanolamine N-methyltransferase
5. PE-NMe(22:2(13Z,16Z)/20:0) + S-Adenosylmethionine => PE-NMe2(22:2(13Z,16Z)/20:0) + S-Adenosylhomocysteine; catalyst: Phosphatidylethanolamine N-methyltransferase
6. S-Adenosylmethionine + PE-NMe2(22:2(13Z,16Z)/20:0) => S-Adenosylhomocysteine + PC(22:2(13Z,16Z)/20:0); catalyst: Phosphatidylethanolamine N-methyltransferase
7. Choline + Adenosine triphosphate => Phosphorylcholine + Adenosine diphosphate; catalyst: Choline/ethanolamine kinase (Chka)
8. Phosphorylcholine + Cytidine triphosphate + Hydrogen Ion => CDP-Choline + Pyrophosphate; catalyst: Choline-phosphate cytidylyltransferase (Pcyt1a)
9. CDP-Choline + DG(22:2(13Z,16Z)/20:0/0:0) => Cytidine monophosphate + Hydrogen Ion + PC(22:2(13Z,16Z)/20:0); catalyst: Choline/ethanolaminephosphotransferase
10. Phosphorylcholine => CDP-Choline; catalyst: Choline-phosphate cytidylyltransferase A (Pcyt2)
11. PS(22:2(13Z,16Z)/20:0) => PE(22:2(13Z,16Z)/20:0) + Carbon dioxide; catalyst: Phosphatidylserine decarboxylase

Proteins:
Ethanolamine-phosphate cytidylyltransferase (Pcyt2, Q6AZ30); Ethanolamine-phosphate cytidylyltransferase (Pcyt2, O88637); Phosphatidylethanolamine N-methyltransferase (Pemt, Q08388); Phosphatidylethanolamine N-methyltransferase (Pemt, Q5BK89); Choline-phosphate cytidylyltransferase; Choline/ethanolamine kinase; Choline/EthanolaminePhosphoTransferase

Genes in the diagram:
Pcyt1b, Etnk2, Selenoi, Pisd

Metabolites:
Adenosine diphosphate; Adenosine triphosphate; Carbon dioxide; CDP-Choline; CDP-ethanolamine; Choline; Cytidine monophosphate; Cytidine triphosphate; DG(22:2(13Z,16Z)/20:0/0:0); Ethanolamine; Hydrogen Ion; O-Phosphoethanolamine; PC(22:2(13Z,16Z)/20:0); PE(22:2(13Z,16Z)/20:0); PE-NMe(22:2(13Z,16Z)/20:0); PE-NMe2(22:2(13Z,16Z)/20:0); Phosphorylcholine; PS(22:2(13Z,16Z)/20:0); Pyrophosphate; S-Adenosylhomocysteine; S-Adenosylmethionine